SRR9220793.asm1 (Gibbons-Lab/2021_microbiome_course_data): Transport (part 2 of 2)
Organism: an organism or community that the file does not name
221 reactions and 260 genes.
The model file names no subsystems; reactions are grouped by the subsystem or pathway that their identifiers have in BiGG, VMH, KEGG or MetaCyc, so a group may be only a fragment of its pathway.

- ATP [cytosol] + H2O [cytosol] + Lysine-glutamine-glycine tripeptide [extracellular space] → ADP [cytosol] + H+ [cytosol] + Lysine-glutamine-glycine tripeptide [cytosol] + Phosphate [cytosol]. Tripeptide transport, encoded by k141_218_62.
- H+ [extracellular space] + L-Lysine [cytosol] → H+ [cytosol] + L-Lysine [extracellular space]. L lysine transport out via proton antiport reversible, encoded by k141_103_56 or k141_87_1.
- ATP [cytosol] + H2O [cytosol] + Maltoheptaose [extracellular space] → ADP [cytosol] + H+ [cytosol] + Maltoheptaose [cytosol] + Phosphate [cytosol]. MALTHPabc, encoded by k141_11_64 and k141_228_8.
- ATP [cytosol] + H2O [cytosol] + Maltohexaose [extracellular space] → ADP [cytosol] + H+ [cytosol] + Maltohexaose [cytosol] + Phosphate [cytosol]. Maltohexaose transport via ABC system, encoded by k141_11_64 and k141_228_8 and k141_228_9.
- ATP [cytosol] + H2O [cytosol] + Maltotriose [extracellular space] → ADP [cytosol] + H+ [cytosol] + Maltotriose [cytosol] + Phosphate [cytosol]. Maltotriose transport via ABC system (EC 3.6.3), encoded by (k141_228_10 and k141_228_8) or (k141_11_64 and k141_228_8 and k141_228_9) or (k141_228_10 and k141_228_8 and k141_228_9).
- ATP [cytosol] + H2O [cytosol] + Maltose [extracellular space] → ADP [cytosol] + H+ [cytosol] + Maltose [cytosol] + Phosphate [cytosol]. Maltose transport via ABC system (EC 3.6.3.19), encoded by k141_11_64 or k141_185_109 or k141_228_8 or (k141_11_64 and k141_228_8) or (k141_185_109 and k141_228_9) or (k141_228_10 and k141_228_8) or (k141_228_8 and k141_228_9) or (k141_185_108 and k141_185_110 and k141_228_8) or (k141_228_10 and k141_228_8 and k141_228_9).
- Maltose [extracellular space] + Phosphoenolpyruvate [cytosol] → Maltose 6'-phosphate [cytosol] + Pyruvate [cytosol]. Maltose transport via PEP:Pyr PTS, encoded by (k141_137_40 and k141_236_14) or (k141_236_15 and k141_263_59) or (k141_206_44 and k141_218_76 and k141_236_14).
- H+ [extracellular space] + L-Malate [extracellular space] → H+ [cytosol] + L-Malate [cytosol]. L malate reversible transport via proton symport, encoded by k141_252_8 or k141_46_63 or k141_53_10.
- L-Malate [extracellular space] + Sodium [extracellular space] → L-Malate [cytosol] + Sodium [cytosol]. Namalate symporter, encoded by k141_53_10.
- L-Malate [extracellular space] + Sodium [extracellular space] → L-Malate [periplasm] + Sodium [periplasm]. Na+/malate symporter, encoded by k141_251_22.
- D-Mannose [extracellular space] + Phosphoenolpyruvate [cytosol] → D-Mannose 6-phosphate [cytosol] + Pyruvate [cytosol]. D-mannose transport via PEP:Pyr PTS, encoded by (k141_172_23 and k141_236_14) or (k141_194_3 and k141_7_55) or (k141_236_14 and k141_53_125) or (k141_236_14 and k141_53_126) or (k141_236_14 and k141_53_127) or (k141_26_37 and k141_94_38) or (k141_53_127 and k141_94_36) or (k141_157_11 and k141_75_19 and k141_7_55) or (k141_172_23 and k141_206_44 and k141_236_14) or (k141_26_37 and k141_26_38 and k141_26_39) or (k141_26_38 and k141_26_39 and k141_89_2 and k141_94_35) or (k141_53_125 and k141_53_127 and k141_89_3 and k141_94_36).
- ATP [cytosol] + H2O [cytosol] + Melibiose [extracellular space] → ADP [cytosol] + H+ [cytosol] + Melibiose [cytosol] + Phosphate [cytosol]. Melibiose transport via ABC system (import), encoded by k141_228_10 and k141_228_8 and k141_228_9.
- ATP [cytosol] + H2O [cytosol] + D-Methionine [extracellular space] → ADP [cytosol] + H+ [cytosol] + D-Methionine [cytosol] + Phosphate [cytosol]. D-methionine transport via ABC system, encoded by (k141_117_14 and k141_117_15) or (k141_106_122 and k141_175_14 and k141_175_15) or (k141_117_13 and k141_117_14 and k141_117_15) or (k141_117_14 and k141_117_15 and k141_137_6).
- ATP [cytosol] + H2O [cytosol] + L-Methionine Sulfoxide [extracellular space] → ADP [cytosol] + H+ [cytosol] + L-Methionine Sulfoxide [cytosol] + Phosphate [cytosol]. L-Methionine S-oxide transport via ABC system, encoded by k141_117_14 or (k141_117_13 and k141_117_14).
- ATP [cytosol] + H2O [cytosol] + L-methionine-R-sulfoxide [extracellular space] → ADP [cytosol] + H+ [cytosol] + L-methionine-R-sulfoxide [cytosol] + Phosphate [cytosol]. L-Methionine R-oxide transport via ABC system, encoded by k141_117_14 or (k141_117_13 and k141_117_14).
- ATP [cytosol] + H2O [cytosol] + L methionine R oxide [extracellular space] → ADP [cytosol] + H+ [cytosol] + L methionine R oxide [cytosol] + Phosphate [cytosol]. L methionine R oxide transport via ABC system, encoded by (k141_106_122 and k141_175_14 and k141_175_15) or (k141_117_13 and k141_117_14 and k141_117_15).
- ATP [cytosol] + H2O [cytosol] + L Methionine S oxide [extracellular space] → ADP [cytosol] + H+ [cytosol] + L Methionine S oxide [cytosol] + Phosphate [cytosol]. L methionine S oxide transport via ABC system, encoded by (k141_106_122 and k141_175_14 and k141_175_15) or (k141_117_13 and k141_117_14 and k141_117_15).
- ATP [cytosol] + H2O [cytosol] + L-Methionine [extracellular space] → ADP [cytosol] + H+ [cytosol] + L-Methionine [cytosol] + Phosphate [cytosol]. L-methionine transport via ABC system, encoded by k141_117_14 or k141_175_14 or k141_175_15 or k141_206_177 or k141_251_60 or (k141_117_13 and k141_117_14) or (k141_117_14 and k141_117_15) or (k141_106_122 and k141_175_14 and k141_175_15) or (k141_117_13 and k141_117_14 and k141_117_15) or (k141_117_14 and k141_117_15 and k141_137_6).
- D-Mannitol [extracellular space] + Phosphoenolpyruvate [cytosol] → D-Mannitol 1-phosphate [cytosol] + Pyruvate [cytosol]. Mannitol transport via PEP:Pyr PTS, encoded by (k141_185_164 and k141_234_5) or (k141_234_5 and k141_236_14) or (k141_185_164 and k141_199_2 and k141_234_5 and k141_236_14).
- ATP [cytosol] + H2O [cytosol] + Methanesulfonate [extracellular space] → ADP [cytosol] + H+ [cytosol] + Methanesulfonate [cytosol] + Phosphate [cytosol]. Methanesulfonate transport via ABC system, encoded by k141_22_26 and k141_237_21.
- 4 H+ [cytosol] + Sodium [cytosol] + NADH [cytosol] + Ubiquinone-8 [cytosol] → 3 H+ [periplasm] + Sodium [periplasm] + NAD+ [cytosol] + Ubiquinol-8 [cytosol]. NADH: quinone oxidoreductas, NQR-type, encoded by k141_218_65.
- 2 H+ [extracellular space] + Sodium [cytosol] → 2 H+ [cytosol] + Sodium [extracellular space]. Sodium proton antiporter (H:NA is 2), encoded by k141_106_90 or k141_185_13 or (k141_106_118 and k141_185_13).
- H+ [extracellular space] + Nitrate [extracellular space] → H+ [cytosol] + Nitrate [cytosol]. Nitrate transport in via proton symport, encoded by k141_108_35 or k141_141_12.
- H+ [periplasm] + Octadecanoate (n-C18:0) [periplasm] → H+ [cytosol] + Octadecanoate (n-C18:0) [cytosol]. Octadecanoate transport via proton symport, encoded by k141_134_14.
- H+ [periplasm] + Octadecenoate (n-C18:1) [periplasm] → H+ [cytosol] + Octadecenoate (n-C18:1) [cytosol]. Octadecenoate transport via proton symport, encoded by k141_134_14.
- H+ [extracellular space] + L-Phenylalanine [extracellular space] → H+ [cytosol] + L-Phenylalanine [cytosol]. L phenylalanine reversible transport via proton symport, encoded by k141_24_12 or k141_265_2.
- ATP [cytosol] + H2O [cytosol] + Phosphate [extracellular space] → ADP [cytosol] + H+ [cytosol] + 2 Phosphate [cytosol]. Phosphate transport via ABC system (EC 3.6.3.27), encoded by k141_100_2 or k141_185_85 or k141_25_24 or k141_25_25 or k141_25_26 or (k141_251_61 and k141_25_26) or (k141_25_24 and k141_25_26) or (k141_25_25 and k141_25_26) or (k141_185_85 and k141_185_86 and k141_25_26) or (k141_185_86 and k141_25_24 and k141_25_26) or (k141_25_24 and k141_25_25 and k141_25_26).
- 3 Sodium [extracellular space] + Phosphate [extracellular space] → 3 Sodium [cytosol] + Phosphate [cytosol]. Phosphate transport in/out via three Na+ symporter, encoded by k141_255_2.
- ATP [cytosol] + H2O [cytosol] + Diphosphate [extracellular space] → ADP [cytosol] + H+ [cytosol] + Phosphate [cytosol] + Diphosphate [cytosol]. Diphosphate transport in via ABC system, encoded by k141_185_85 and k141_185_86 and k141_25_26.
- H+ [extracellular space] + Diphosphate [extracellular space] → H+ [cytosol] + Diphosphate [cytosol]. Diphosphate transporter,, encoded by k141_100_2.
- ATP [cytosol] + H2O [cytosol] + Proline-histidine-glutamine tripeptide [extracellular space] → ADP [cytosol] + H+ [cytosol] + Phosphate [cytosol] + Proline-histidine-glutamine tripeptide [cytosol]. Tripeptide Opp3 transport, encoded by k141_20_40 and k141_20_41 and k141_20_42 and k141_20_43 and k141_251_83.
- ATP [cytosol] + H2O [cytosol] + L-Proline [extracellular space] → ADP [cytosol] + H+ [cytosol] + Phosphate [cytosol] + L-Proline [cytosol]. L-proline transport via ABC system, encoded by k141_175_14 or k141_175_15 or k141_206_177 or k141_244_18 or k141_251_60 or k141_78_14 or (k141_47_22 and k141_47_23) or (k141_78_13 and k141_78_14).
- ATP [cytosol] + H2O [cytosol] + Putrescine [extracellular space] → ADP [cytosol] + H+ [cytosol] + Phosphate [cytosol] + Putrescine [cytosol]. Putrescine transport via ABC system (EC 3.6.3.31), encoded by k141_206_19 or k141_251_111 or k141_3_30 or (k141_206_19 and k141_206_21 and k141_206_22) or (k141_206_19 and k141_206_20 and k141_206_21 and k141_251_110) or (k141_206_19 and k141_206_21 and k141_206_22 and k141_251_112) or (k141_206_22 and k141_251_111 and k141_251_112 and k141_251_113).
- Agmatine [periplasm] + Putrescine [cytosol] ⇌ Agmatine [cytosol] + Putrescine [periplasm]. Agmatine/putrescine antiporter (periplasm), encoded by k141_161_6.
- H+ [extracellular space] + Riboflavin C17H20N4O6 [extracellular space] → H+ [cytosol] + Riboflavin C17H20N4O6 [cytosol]. Riboflavin transport in via proton symport, encoded by k141_188_9.
- ATP [cytosol] + H2O [cytosol] + L-Rhamnose [extracellular space] → ADP [cytosol] + H+ [cytosol] + Phosphate [cytosol] + L-Rhamnose [cytosol]. L-rhamnose transport (ATP-dependent), encoded by k141_205_8 and k141_205_9 and k141_20_41.
- Phosphoenolpyruvate [cytosol] + Salicin [extracellular space] → Pyruvate [cytosol] + Salicin 6-phosphate [cytosol]. Salicin transport via PEP:Pyr PTS, encoded by k141_236_14 or (k141_236_14 and k141_47_55).
- Salicylate [extracellular space] ⇌ Salicylate [cytosol]. SALCt, no gene assigned.
- ATP [cytosol] + H2O [cytosol] + Serine-glutamine-glycine tripeptide [extracellular space] → ADP [cytosol] + H+ [cytosol] + Phosphate [cytosol] + Serine-glutamine-glycine tripeptide [cytosol]. Tripeptide transport, encoded by k141_218_62 or (k141_20_40 and k141_20_41 and k141_20_42 and k141_20_43 and k141_251_83).
- ATP [cytosol] + H2O [cytosol] + L-Serine [periplasm] → ADP [cytosol] + H+ [cytosol] + Phosphate [cytosol] + L-Serine [cytosol]. L-serine transport via ABC system (periplasm), encoded by k141_185_113 and k141_185_114 and k141_185_115.
- H+ [extracellular space] + L-Serine [extracellular space] → H+ [cytosol] + L-Serine [cytosol]. L serine reversible transport via proton symport, encoded by k141_103_31 or k141_183_24 or k141_24_12 or k141_263_80.
- H+ [extracellular space] + Shikimate [extracellular space] → H+ [cytosol] + Shikimate [cytosol]. SKMt2, encoded by k141_252_3.
- ATP [cytosol] + H2O [cytosol] + Iron bound extracellular staphyloferrin A [extracellular space] → ADP [cytosol] + Fe2+ [cytosol] + H+ [cytosol] + Phosphate [cytosol] + Staphyloferrin A [cytosol]. Siderophore Mediated Iron Acquisition: Staphyloferrin B transport via ABC, encoded by k141_182_40 and k141_69_4 and k141_69_5 and k141_69_6.
- ATP [cytosol] + H2O [cytosol] + Staphyloferrin A [cytosol] → ADP [cytosol] + H+ [cytosol] + Phosphate [cytosol] + Staphyloferrin A [extracellular space]. Siderophore Mediated Iron Acquisition: Staphyloferrin A export, encoded by k141_182_38 and k141_182_40 and k141_61_50.
- H+ [extracellular space] + Sulfate [extracellular space] → H+ [cytosol] + Sulfate [cytosol]. Sulfate transport in via proton symport, encoded by k141_141_31.
- ATP [cytosol] + H2O [cytosol] + Spermidine [extracellular space] → ADP [cytosol] + H+ [cytosol] + Phosphate [cytosol] + Spermidine [cytosol]. Spermidine transport via ABC system (EC 3.6.3.31), encoded by k141_206_19 or k141_206_21 or (k141_206_19 and k141_206_21 and k141_206_22) or (k141_206_19 and k141_206_20 and k141_206_21 and k141_251_110) or (k141_206_19 and k141_206_21 and k141_206_22 and k141_251_112) or (k141_206_22 and k141_251_111 and k141_251_112 and k141_251_113).
- ATP [cytosol] + H2O [cytosol] + Sucrose [periplasm] → ADP [cytosol] + H+ [cytosol] + Phosphate [cytosol] + Sucrose [cytosol]. Sucrose ABC transporter (periplasm), encoded by k141_11_64 and k141_228_9.
- Phosphoenolpyruvate [cytosol] + Sucrose [extracellular space] → Pyruvate [cytosol] + Sucrose 6-phosphate [cytosol]. Sucrose transport via PEP:Pyr PTS, encoded by k141_216_11 or k141_236_14 or (k141_216_11 and k141_236_14) or (k141_236_14 and k141_236_26).
- ATP [cytosol] + H2O [cytosol] + Sulfoacetate [extracellular space] → ADP [cytosol] + H+ [cytosol] + Phosphate [cytosol] + Sulfoacetate [cytosol]. Sulfoacetate transport via ABC system, encoded by k141_22_26 and k141_237_21.
- ATP [cytosol] + H2O [cytosol] + Sulfate [extracellular space] → ADP [cytosol] + H+ [cytosol] + Phosphate [cytosol] + Sulfate [cytosol]. Sulfate transport via ABC system (EC 3.6.3.25), encoded by k141_236_19 or (k141_236_20 and k141_251_16) or (k141_236_20 and k141_265_45) or (k141_251_15 and k141_251_16) or (k141_251_15 and k141_265_45) or (k141_236_19 and k141_236_20 and k141_236_21 and k141_7_19).
- Sulfur [extracellular space] ⇌ Sulfur [cytosol]. Sulfur diffusion, spontaneous (no gene).
- ATP [cytosol] + H2O [cytosol] + Taurine [extracellular space] → ADP [cytosol] + H+ [cytosol] + Phosphate [cytosol] + Taurine [cytosol]. Taurine transport via ABC system (EC 3.6.3.36), encoded by k141_237_20 or k141_237_21 or k141_237_22 or (k141_22_26 and k141_237_21) or (k141_22_25 and k141_22_26 and k141_22_28).
- H+ [extracellular space] + Thymidine [extracellular space] → H+ [cytosol] + Thymidine [cytosol]. Thymidine transport in via proton symport, encoded by k141_157_18 or k141_172_26 or k141_183_29.
- ATP [cytosol] + H2O [cytosol] + Thiamin [extracellular space] → ADP [cytosol] + H+ [cytosol] + Phosphate [cytosol] + Thiamin [cytosol]. Thiamine transport via ABC system, encoded by k141_251_71.
- H+ [extracellular space] + L-Threonine [extracellular space] → H+ [cytosol] + L-Threonine [cytosol]. L threonine reversible transport via proton symport, encoded by k141_24_12.
- ATP [cytosol] + H2O [cytosol] + Trehalose [extracellular space] → ADP [cytosol] + H+ [cytosol] + Phosphate [cytosol] + Trehalose [cytosol]. Trehalose  transport via ABC system, encoded by (k141_11_64 and k141_228_8) or (k141_228_10 and k141_228_8).
- Phosphoenolpyruvate [cytosol] + Trehalose [extracellular space] → Pyruvate [cytosol] + Alpha,alpha'-Trehalose 6-phosphate [cytosol]. Trehalose transport via PEP:Pyr PTS (EC 2.7.1.69), encoded by (k141_206_44 and k141_218_76) or (k141_216_11 and k141_236_14) or (k141_236_14 and k141_47_55).
- H+ [extracellular space] + L-Tryptophan [extracellular space] → H+ [cytosol] + L-Tryptophan [cytosol]. L tryptophan reversible transport via proton symport, encoded by k141_24_12 or k141_265_2.
- H+ [extracellular space] + Thiosulfate [extracellular space] → H+ [cytosol] + Thiosulfate [cytosol]. Thiosulfate permease, encoded by k141_178_78.
- ATP [cytosol] + H2O [cytosol] + Thiosulfate [extracellular space] → ADP [cytosol] + H+ [cytosol] + Phosphate [cytosol] + Thiosulfate [cytosol]. Thiosulfate transport via ABC system (EC 3.6.3.25), encoded by (k141_236_20 and k141_251_16) or (k141_236_20 and k141_265_45) or (k141_251_15 and k141_251_16) or (k141_251_15 and k141_265_45) or (k141_236_19 and k141_236_20 and k141_236_21 and k141_7_19).
- H+ [periplasm] + Tetradecanoate (n-C14:0) [periplasm] → H+ [cytosol] + Tetradecanoate (n-C14:0) [cytosol]. Tetradecanoate transport via proton symport, encoded by k141_134_13.
- H+ [extracellular space] + Tetracycline [cytosol] → H+ [cytosol] + Tetracycline [extracellular space]. Tetracyline/H+ Antiport, encoded by k141_206_93.
- H+ [extracellular space] + L-Tyrosine [extracellular space] → H+ [cytosol] + L-Tyrosine [cytosol]. L tyrosine reversible transport via proton symport, encoded by k141_24_12 or k141_265_2.
- H+ [extracellular space] + Urate [extracellular space] → H+ [cytosol] + Urate [cytosol]. Urate permease, encoded by k141_199_11.
- H+ [extracellular space] + Uracil [extracellular space] → H+ [cytosol] + Uracil [cytosol]. Uracil transport in via proton symport, encoded by k141_108_40 or k141_199_11 or k141_206_129 or k141_244_4.
- ATP [cytosol] + H2O [cytosol] + L-Valine [extracellular space] → ADP [cytosol] + H+ [cytosol] + Phosphate [cytosol] + L-Valine [cytosol]. L-valine transport via ABC system, encoded by k141_175_14 or k141_175_15 or k141_206_177 or k141_251_60 or (k141_185_113 and k141_185_114 and k141_185_115 and k141_185_116).
- H+ [extracellular space] + L-Valine [extracellular space] → H+ [cytosol] + L-Valine [cytosol]. L valine reversible transport via proton symport, encoded by k141_238_15.
- H+ [extracellular space] + Xanthine [extracellular space] → H+ [cytosol] + Xanthine [cytosol]. Xanthine transport in via proton symport, encoded by k141_108_40 or k141_199_11 or k141_206_129 or k141_87_38.
- ATP [cytosol] + H2O [cytosol] + Xylotriose [extracellular space] → ADP [cytosol] + H+ [cytosol] + Phosphate [cytosol] + Xylotriose [cytosol]. Xylotriose ABC transport, encoded by k141_11_44.
- ATP [cytosol] + H2O [cytosol] + Xylan (4 backbone units, 1 glcur side chain) [extracellular space] → ADP [cytosol] + H+ [cytosol] + Phosphate [cytosol] + Xylan (4 backbone units, 1 glcur side chain) [cytosol]. Oligo-xylan ABC transport, encoded by k141_11_44 or (k141_172_11 and k141_205_13 and k141_205_8 and k141_20_40 and k141_20_41).
- ATP [cytosol] + H2O [cytosol] + Xylobiose [extracellular space] → ADP [cytosol] + H+ [cytosol] + Phosphate [cytosol] + Xylobiose [cytosol]. Xylobiose ABC transport, encoded by k141_11_44.
- ATP [cytosol] + H2O [cytosol] + D-Xylose [extracellular space] → ADP [cytosol] + H+ [cytosol] + Phosphate [cytosol] + D-Xylose [cytosol]. D-xylose transport via ABC system, encoded by k141_11_44 or (k141_121_16 and k141_74_3) or (k141_172_11 and k141_205_13 and k141_205_8 and k141_20_40 and k141_20_41).
- H+ [extracellular space] + D-Xylose [extracellular space] → H+ [cytosol] + D-Xylose [cytosol]. D-xylose transport in via proton symport, encoded by k141_263_32 or k141_26_30.
- Folate [extracellular space] → Folate [cytosol]. Facilitated diffusion, encoded by k141_188_9.
- R Acetoin [extracellular space] + ATP [cytosol] + H2O [cytosol] → R Acetoin [cytosol] + ADP [cytosol] + H+ [cytosol] + Phosphate [cytosol]. Acetoin transport via ABC system, encoded by k141_206_28 or (k141_206_28 and k141_251_46).
- R Acetoin [cytosol] + ATP [cytosol] + H2O [cytosol] → R Acetoin [extracellular space] + ADP [cytosol] + H+ [cytosol] + Phosphate [cytosol]. Acetoin efflux  via ABC system, encoded by k141_206_28 and k141_251_46.
- L-Arginine [extracellular space] + L Ornithine [cytosol] ⇌ L-Arginine [cytosol] + L Ornithine [extracellular space]. Arginineornithine antiporter, encoded by k141_126_7.
- H+ [extracellular space] + L Ornithine [extracellular space] → H+ [cytosol] + L Ornithine [cytosol]. Ornithine transport in via proton symport, encoded by k141_126_7.
- Cadmium [cytosol] + H+ [extracellular space] + Potassium [extracellular space] → Cadmium [extracellular space] + H+ [cytosol] + Potassium [cytosol]. Cadminum transport out via antiport, encoded by k141_251_3.
- Potassium [extracellular space] ⇌ Potassium [cytosol]. Potassium transport via uniport (facilitated diffusion), encoded by k141_20_36.
- Potassium [cytosol] + Sodium [extracellular space] → Potassium [extracellular space] + Sodium [cytosol]. NAKtr, encoded by k141_248_2.
- ATP [cytosol] + H2O [cytosol] + Potassium [extracellular space] → ADP [cytosol] + H+ [cytosol] + Potassium [cytosol] + Phosphate [cytosol]. Potassium ABC transporter (EC 3.6.3.10, 3.6.3.12), encoded by k141_239_49 or k141_239_50 or (k141_239_49 and k141_239_50) or (k141_239_48 and k141_239_49 and k141_239_50).
- Potassium [cytosol] + Ammonium [extracellular space] → Potassium [extracellular space] + Ammonium [cytosol]. Ammonium transport out via K+ antiport, encoded by k141_230_10.
- H+ [extracellular space] + Potassium [extracellular space] + Zinc [cytosol] → H+ [cytosol] + Potassium [cytosol] + Zinc [extracellular space]. Zinc transport out via antiport, encoded by k141_251_3.
- ATP [cytosol] + H2O [cytosol] + Zinc [extracellular space] → ADP [cytosol] + H+ [cytosol] + Phosphate [cytosol] + Zinc [cytosol]. Zinc transport via ABC system (EC 3.6.3.5), encoded by k141_175_67 or k141_185_128 or k141_235_4 or (k141_175_66 and k141_175_67) or (k141_175_67 and k141_235_6) or (k141_175_67 and k141_65_74) or (k141_175_67 and k141_175_68 and k141_235_6) or (k141_128_2 and k141_185_136 and k141_185_137 and k141_185_138 and k141_185_139).
- ATP [cytosol] + Choline [extracellular space] + H2O [cytosol] → ADP [cytosol] + Choline [cytosol] + H+ [cytosol] + Phosphate [cytosol]. Choline transport via ABC system, encoded by k141_78_14 or (k141_78_13 and k141_78_14) or (k141_47_22 and k141_78_14 and k141_78_15).
- ATP [cytosol] + Choline [cytosol] + H2O [cytosol] → ADP [cytosol] + Choline [extracellular space] + H+ [cytosol] + Phosphate [cytosol]. T00114b, encoded by k141_78_14.
- Co2+ [cytosol] ⇌ Co2+ [extracellular space]. Cobalt (Co+2) transport via diffusion (extracellular to cytoplasm), encoded by k141_103_50 or k141_7_16.
- ATP [cytosol] + Co2+ [extracellular space] + H2O [cytosol] → ADP [cytosol] + Co2+ [cytosol] + H+ [cytosol] + Phosphate [cytosol]. Cobalt transport via ABC system, encoded by k141_106_21 or k141_251_71 or (k141_188_9 and k141_250_10) or (k141_128_2 and k141_185_136 and k141_185_137 and k141_185_138 and k141_185_139).
- ATP [cytosol] + Copper [extracellular space] + H2O [cytosol] → ADP [cytosol] + Copper [cytosol] + H+ [cytosol] + Phosphate [cytosol]. Copper transport via ABC system (EC 3.6.3.4), encoded by k141_244_33.
- ATP [cytosol] + Copper [cytosol] + H2O [cytosol] → ADP [cytosol] + Copper [extracellular space] + H+ [cytosol] + Phosphate [cytosol]. Copper export via ATPase (EC 3.6.3.4), encoded by k141_244_33.
- L-Lactate [extracellular space] ⇌ L-Lactate [cytosol]. LACLt2, encoded by k141_199_60.
- H+ [extracellular space] + L-Lactate [cytosol] → H+ [cytosol] + L-Lactate [extracellular space]. L LACt3, encoded by k141_88_19.
- 2 H+ [extracellular space] + L-Lactate [cytosol] + L-Malate [extracellular space] + Sodium [cytosol] → 2 H+ [cytosol] + L-Lactate [extracellular space] + L-Malate [cytosol] + Sodium [extracellular space]. Malate HNa lactate antiporter, encoded by k141_106_118.
- ATP [cytosol] + H2O [cytosol] + Magnesium [extracellular space] → ADP [cytosol] + H+ [cytosol] + Magnesium [cytosol] + Phosphate [cytosol]. Magnesium transport via ABC system (EC 3.6.3.2), encoded by k141_216_9.
- Magnesium [cytosol] ⇌ Magnesium [extracellular space]. Magnesium transport in/out via permease (no H+), encoded by k141_103_50 or k141_113_12 or k141_7_16.
- ATP [cytosol] + H2O [cytosol] + Manganese [extracellular space] → ADP [cytosol] + H+ [cytosol] + Manganese [cytosol] + Phosphate [cytosol]. Manganese transport via ABC system (EC 3.6.3.35), encoded by k141_175_67 or k141_63_14 or (k141_235_4 and k141_235_5) or (k141_175_67 and k141_235_3 and k141_235_5) or (k141_235_3 and k141_235_6 and k141_251_11).
- ATP [cytosol] + H2O [cytosol] + Manganese [cytosol] → ADP [cytosol] + H+ [cytosol] + Manganese [extracellular space] + Phosphate [cytosol]. T0034b (EC 3.6.3.35), encoded by k141_175_66.
- H+ [extracellular space] + Manganese [extracellular space] → H+ [cytosol] + Manganese [cytosol]. Manganese transport in via proton symport, encoded by k141_157_16.
- 2 H+ [extracellular space] + Manganese [cytosol] → 2 H+ [cytosol] + Manganese [extracellular space]. Mn2t, encoded by k141_157_16.
- ATP [cytosol] + H2O [cytosol] + Molybdate [extracellular space] → ADP [cytosol] + H+ [cytosol] + Molybdate [cytosol] + Phosphate [cytosol]. Molybdate transport via ABC system (EC 3.6.3.29), encoded by k141_251_15 or k141_251_16 or (k141_236_20 and k141_251_16) or (k141_236_20 and k141_265_45) or (k141_251_14 and k141_251_15) or (k141_251_15 and k141_251_16) or (k141_251_15 and k141_265_45) or (k141_251_15 and k141_53_18) or (k141_251_14 and k141_251_15 and k141_251_16).
- ATP [cytosol] + H2O [cytosol] + Molybdate [cytosol] → ADP [cytosol] + H+ [cytosol] + Molybdate [extracellular space] + Phosphate [cytosol]. T06232b (EC 3.6.3.29), encoded by k141_251_15 and k141_53_18.
- ATP [cytosol] + H2O [cytosol] + Nickel [extracellular space] → ADP [cytosol] + H+ [cytosol] + Nickel [cytosol] + Phosphate [cytosol]. Nickel transport via ABC system (EC 3.6.3.24), encoded by k141_117_15 or (k141_11_45 and k141_172_11 and k141_185_138) or (k141_185_136 and k141_185_138 and k141_185_139 and k141_251_85) or (k141_128_2 and k141_185_136 and k141_185_137 and k141_185_138 and k141_185_139).
- Nickel [cytosol] ⇌ Nickel [extracellular space]. Nickel transport in/out via permease(noH+), encoded by k141_103_50.
- H+ [extracellular space] + Nitrite [extracellular space] → H+ [cytosol] + Nitrite [cytosol]. Nitrite transport in via proton symport, reversible, encoded by k141_108_35 or k141_141_12 or k141_185_30.
- H+ [extracellular space] + Nitrite [cytosol] → H+ [cytosol] + Nitrite [extracellular space]. Nitrite transport out via proton antiport, encoded by k141_185_30.
- ATP [cytosol] + H2O [cytosol] + D-Ribose [extracellular space] → ADP [cytosol] + H+ [cytosol] + Phosphate [cytosol] + D-Ribose [cytosol]. D-ribose transport via ABC system (EC 3.6.3.17), encoded by k141_185_109 or (k141_11_64 and k141_228_8) or (k141_74_3 and k141_74_4) or (k141_121_16 and k141_205_37 and k141_88_4) or (k141_185_108 and k141_185_110 and k141_228_8) or (k141_74_3 and k141_74_4 and k141_74_5) or (k141_74_2 and k141_74_3 and k141_74_4 and k141_74_5).
- ATP [cytosol] + H2O [cytosol] + D-Ribose [cytosol] → ADP [cytosol] + H+ [cytosol] + Phosphate [cytosol] + D-Ribose [extracellular space]. D ribose transport out via ABC system, encoded by k141_74_2 and k141_74_3 and k141_74_4 and k141_74_5.